# Cardiolipin Biosynthesis CL(13:0/13:0/i-21:0/i-22:0) (SMP0665982)

Organism: Rattus norvegicus
Category: Metabolite Pathway / Metabolic
Propagated by homology from SMP0225481

## Summary
Cardiolipin (CL) is an important component of the inner mitochondrial membrane where it constitutes about 20% of the total lipid composition. It is essential for the optimal function of numerous enzymes that are involved in mitochondrial energy metabolism (Wikipedia). Cardiolipin biosynthesis occurs mainly in the mitochondria, but there also exists an alternative synthesis route for CDP-diacylglycerol that takes place in the endoplasmic reticulum. This second route may supplement this pathway. All membrane-localized enzymes are coloured dark green in the image. First, dihydroxyacetone phosphate (or glycerone phosphate) from glycolysis is used by the cytosolic enzyme glycerol-3-phosphate dehydrogenase [NAD(+)] to synthesize sn-glycerol 3-phosphate. Second, the mitochondrial outer membrane enzyme glycerol-3-phosphate acyltransferase esterifies an acyl-group to the sn-1 position of sn-glycerol 3-phosphate to form 1-acyl-sn-glycerol 3-phosphate (lysophosphatidic acid or LPA). Third, the enzyme 1-acyl-sn-glycerol-3-phosphate acyltransferase converts LPA into phosphatidic acid (PA or 1,2-diacyl-sn-glycerol 3-phosphate) by esterifying an acyl-group to the sn-2 position of the glycerol backbone. PA is then transferred to the inner mitochondrial membrane to continue cardiolipin synthesis. Fourth, magnesium-dependent phosphatidate cytidylyltransferase catalyzes the conversion of PA into CDP-diacylglycerol. Fifth, CDP-diacylglycerol--glycerol-3-phosphate 3-phosphatidyltransferase synthesizes phosphatidylglycerophosphate (PGP). Sixth, phosphatidylglycerophosphatase and protein-tyrosine phosphatase dephosphorylates PGP to form phosphatidylglycerol (PG). Last, cardiolipin synthase catalyzes the synthesis of cardiolipin by transferring a phosphatidyl group from a second CDP-diacylglycerol to PG. It requires a divalent metal cation cofactor.

## References
PMID 15057822, PMID 22673903, PMID 15489334, PMID 15632090